Glutamate metabolism in Pseudomonas aeruginosa C3719
Subsystem of AGORA2 Pseudomonas aeruginosa C3719, a genome-scale metabolic model of Pseudomonas aeruginosa C3719, version 2.01. It holds 14 reactions and 25 genes.
Reactions are grouped by the subsystem they have in other AGORA2 strains.

1. D-Glutamate hydro-lyase (cyclizing)
   D-Glutamate ⇌ 5-Oxo-D-proline + H2O  (cytoplasm)
   Genes: PACG_RS19910

2. glutamate racemase, EC 5.1.1.3
   D-Glutamate ⇌ L-glutamate  (cytoplasm)
   Genes: PACG_RS32845 or WP_003117431.1 or WP_003114344.1 or PACG_RS29835

3. L-Alanine Transaminase, EC 2.6.1.2
   2-Oxoglutarate + L-alanine ⇌ L-glutamate + Pyruvate  (cytoplasm)

4. ATP:L-glutamate 1-phosphotransferase
   ATP + L-glutamate + H+ ⇌ ADP + L-Glutamyl 1-phosphate  (cytoplasm)
   Genes: WP_003101603.1 or PACG_RS25700

5. Glutamine Synthetase, EC 6.3.1.2
   ATP + L-glutamate + Ammonium → ADP + L-glutamine + H+ + phosphate  (cytoplasm)
   Genes: WP_003096016.1 or WP_003112937.1 or WP_003099720.1 or PACG_RS26955 or WP_003114138.1 or WP_003084290.1 or PACG_RS30615

6. L-Glutamine:D-glutamyl-peptide 5-glutamyltransferase
   D-Glutamyl-peptide + L-glutamine ⇌ 5-L-Glutamyl-D-glutamyl-peptide + Ammonium  (cytoplasm)
   Genes: WP_003114743.1

7. glutaminase, EC 1.4.1.13, 1.4.7.1, 3.5.1.2, 3.5.1.38, 4.3.3.6, 6.3.4.2, 6.3.5.2, 6.3.5.4, 6.3.5.5
   L-glutamine + H2O → L-glutamate + Ammonium  (cytoplasm)
   Genes: WP_003087537.1 or PACG_RS12705

8. Glutamate Decarboxylase, EC 4.1.1.15
   L-glutamate + H+ → 4-Aminobutanoate + CO2  (cytoplasm)
   Genes: WP_003121112.1

9. 4-aminobutyrate transaminase, EC 2.6.1.19
   4-Aminobutanoate + 2-Oxoglutarate → L-glutamate + Succinic semialdehyde  (cytoplasm)
   Genes: PACG_RS27105

10. glutamate dehydrogenase (NAD), EC 1.4.1.4
   L-glutamate + H2O + NAD+ → 2-Oxoglutarate + H+ + NADH + Ammonium  (cytoplasm)
   Genes: PACG_RS19465 or WP_003103491.1

11. glutamate dehydrogenase (NADP), EC 1.4.1.4
   L-glutamate + H2O + NADP+ ⇌ 2-Oxoglutarate + H+ + NADPH + Ammonium  (cytoplasm)
   Genes: PACG_RS33215

12. L-Glutamate:NADP+ oxidoreductase (transaminating), EC 1.4.1.13
   2 L-glutamate + NADP+ ⇌ 2-Oxoglutarate + L-glutamine + H+ + NADPH  (cytoplasm)
   Genes: (PACG_RS09025 or PACG_RS31025) and unknown gene

13. 1-pyrroline-5-carboxylate dehydrogenase, EC 1.5.1.12
   1-Pyrroline-5-carboxylate + 2 H2O + NAD+ → L-glutamate + H+ + NADH  (cytoplasm)
   Genes: PACG_RS35640

14. 1-pyrroline-5-carboxylate dehydrogenase, EC 1.5.1.12
   L-Glutamate 5-semialdehyde + H2O + NAD+ → L-glutamate + 2 H+ + NADH  (cytoplasm)
   Genes: PACG_RS35640